Reactions with no subsystem in an organism or community that the file does not name (part 191 of 453)
Subsystem of ATLASmodel_new (apachecolab/GEM-Generation-Pipeline), a genome-scale metabolic model of an organism or community that the file does not name. It holds 133845 reactions.

48711. R40119
   Norethindrone + Paramethasone acetate <=> Paramethasone + Norethindrone acetate

48712. R40222
   1-Organyl-2-lyso-sn-glycero-3-phospholipid + Paramethasone acetate <=> 1-Radyl-2-acetyl-sn-glycero-3-phospholipid + Paramethasone

48713. R40204
   1-Organyl-2-lyso-sn-glycero-3-phospholipid + Thymyl acetate <=> 1-Radyl-2-acetyl-sn-glycero-3-phospholipid + Thymol

48714. R40206
   1-Organyl-2-lyso-sn-glycero-3-phospholipid + Echitovenine <=> 1-Radyl-2-acetyl-sn-glycero-3-phospholipid + Minovincinine

48715. R40207
   1-Organyl-2-lyso-sn-glycero-3-phospholipid + 17-O-Acetylnorajmaline <=> 1-Radyl-2-acetyl-sn-glycero-3-phospholipid + Norajmaline

48716. R40208
   1-Organyl-2-lyso-sn-glycero-3-phospholipid + Taxa-4(20),11(12)-dien-5alpha-yl acetate <=> 1-Radyl-2-acetyl-sn-glycero-3-phospholipid + Taxa-4(20),11(12)-dien-5alpha-ol

48717. R40209
   1-Organyl-2-lyso-sn-glycero-3-phospholipid + Baccatin III <=> 1-Radyl-2-acetyl-sn-glycero-3-phospholipid + 10-Deacetylbaccatin III

48718. R40210
   1-Organyl-2-lyso-sn-glycero-3-phospholipid + Megalomicin B <=> 1-Radyl-2-acetyl-sn-glycero-3-phospholipid + Megalomicin A

48719. R40211
   1-Organyl-2-lyso-sn-glycero-3-phospholipid + Megalomicin C1 <=> 1-Radyl-2-acetyl-sn-glycero-3-phospholipid + Megalomicin B

48720. R40212
   1-Organyl-2-lyso-sn-glycero-3-phospholipid + 3-O-Acetylhamayne <=> 1-Radyl-2-acetyl-sn-glycero-3-phospholipid + Hamayne

48721. R40213
   1-Organyl-2-lyso-sn-glycero-3-phospholipid + 1-O-Acetyllycorine <=> 1-Radyl-2-acetyl-sn-glycero-3-phospholipid + Lycorine

48722. R40214
   1-Organyl-2-lyso-sn-glycero-3-phospholipid + 2-O-Acetylpseudolycorine <=> 1-Radyl-2-acetyl-sn-glycero-3-phospholipid + Pseudolycorine

48723. R40216
   1-Organyl-2-lyso-sn-glycero-3-phospholipid + Citronellyl acetate <=> 1-Radyl-2-acetyl-sn-glycero-3-phospholipid + beta-Citronellol

48724. R40217
   1-Organyl-2-lyso-sn-glycero-3-phospholipid + alpha-Terpinyl acetate <=> 1-Radyl-2-acetyl-sn-glycero-3-phospholipid + (R)-(+)-alpha-Terpineol

48725. R40227
   1-Organyl-2-lyso-sn-glycero-3-phospholipid + Leucomycin A8 <=> 1-Radyl-2-acetyl-sn-glycero-3-phospholipid + Leucomycin A9

48726. R40323
   Salutaridinol + Leucomycin A8 <=> 7-O-Acetylsalutaridinol + Leucomycin A9

48727. R40342
   AMP + Leucomycin A8 <=> Acetyl adenylate + Leucomycin A9

48728. R126534
   H2O + Leucomycin A8 <=> Acetate + Leucomycin A9

48729. R117840
   Acetate + Aminomalonyl-[acp] <=> Aminomalonate + Acetyl-[acyl-carrier protein]

48730. R117841
   Acetate + Pimeloyl-[acyl-carrier protein] <=> Pimelate + Acetyl-[acyl-carrier protein]

48731. R117957
   Succinyl-CoA + Pimelate <=> Succinate + 6-Carboxyhexanoyl-CoA

48732. R117892
   Succinate + [Dihydrolipoyllysine-residue (2-methylpropanoyl)transferase] S-(3-methylbutanoyl)dihydrolipoyllysine <=> 3-Methylbutanoic acid + [Dihydrolipoyllysine-residue succinyltransferase] S-succinyldihydrolipoyllysine

48733. R42044
   Sulfathiazole + [Dihydrolipoyllysine-residue succinyltransferase] S-succinyldihydrolipoyllysine <=> Dihydrolipoylprotein + Succinyl sulfathiazole

48734. R42028
   Leukotriene E4 + [Dihydrolipoyllysine-residue acetyltransferase] S-acetyldihydrolipoyllysine <=> Dihydrolipoylprotein + N-Acetylleukotriene E4

48735. R42030
   UDP-3-O-(3-hydroxytetradecanoyl)-D-glucosamine + [Dihydrolipoyllysine-residue acetyltransferase] S-acetyldihydrolipoyllysine <=> Dihydrolipoylprotein + UDP-3-O-(3-hydroxytetradecanoyl)-N-acetylglucosamine

48736. R42031
   [Dihydrolipoyllysine-residue succinyltransferase] S-glutaryldihydrolipoyllysine + 7-Aminocephalosporanic acid <=> Dihydrolipoylprotein + (7R)-7-(4-Carboxybutanamido)cephalosporanate

48737. R134261
   ATP + Glutarate + 7-Aminocephalosporanic acid <=> Diphosphate + AMP + (7R)-7-(4-Carboxybutanamido)cephalosporanate

48738. R134720
   ATP + Glutarate + 7-Aminocephalosporanic acid <=> ADP + Orthophosphate + (7R)-7-(4-Carboxybutanamido)cephalosporanate

48739. R42033
   Neuraminic acid + [Dihydrolipoyllysine-residue acetyltransferase] S-acetyldihydrolipoyllysine <=> N-Acetylneuraminate + Dihydrolipoylprotein

48740. R42037
   N6,N6,O-Tridemethylpuromycin-5'-phosphate + [Dihydrolipoyllysine-residue acetyltransferase] S-acetyldihydrolipoyllysine <=> Dihydrolipoylprotein + N-Acetyl-N6,N6,O-tridemethylpuromycin-5'-phosphate

48741. R42038
   Isoniazid + [Dihydrolipoyllysine-residue acetyltransferase] S-acetyldihydrolipoyllysine <=> Dihydrolipoylprotein + N-Acetylisoniazid

48742. R42039
   Deacetylisoipecoside + [Dihydrolipoyllysine-residue acetyltransferase] S-acetyldihydrolipoyllysine <=> Dihydrolipoylprotein + Ipecoside

48743. R42043
   4-Aminobiphenyl + [Dihydrolipoyllysine-residue acetyltransferase] S-acetyldihydrolipoyllysine <=> Dihydrolipoylprotein + 4-Acetylaminobiphenyl

48744. R41714
   S-Acetyldihydrolipoamide + 4-Aminobiphenyl <=> Dihydrolipoamide + 4-Acetylaminobiphenyl

48745. R129774
   H2O + 4-Acetylaminobiphenyl <=> Acetate + 4-Aminobiphenyl

48746. R117845
   Acetate + p-Coumaroyl-CoA <=> Acetyl-CoA|Acetylcoenzyme A| + 4-Coumarate

48747. R42178
   CoA|CoenzymeA|CoA-SH| + 3-Hydroxypropanoate <=> H2O + Acetyl-CoA|Acetylcoenzyme A| + Formaldehyde

48748. R42181
   CoA|CoenzymeA|CoA-SH| + L-Carnitine <=> H2O + Acetyl-CoA|Acetylcoenzyme A| + Betaine aldehyde

48749. R42183
   CoA|CoenzymeA|CoA-SH| + 2-Methylcitrate <=> H2O + Acetyl-CoA|Acetylcoenzyme A| + Methyloxaloacetate

48750. R42186
   CoA|CoenzymeA|CoA-SH| + 4-Amino-3-hydroxybutanoate <=> H2O + Acetyl-CoA|Acetylcoenzyme A| + Aminoacetaldehyde

48751. R42187
   CoA|CoenzymeA|CoA-SH| + 3-Hydroxy-L-glutamate <=> H2O + Acetyl-CoA|Acetylcoenzyme A| + 2-Aminomalonate semialdehyde

48752. R117849
   Acetate + Sinapoyl-CoA <=> Acetyl-CoA|Acetylcoenzyme A| + Sinapate

48753. R117850
   Acetate + Cinnamoyl-CoA <=> Acetyl-CoA|Acetylcoenzyme A| + trans-Cinnamate

48754. R117851
   Acetate + 2,3-Dehydroacyl-CoA <=> Acetyl-CoA|Acetylcoenzyme A| + 2,3-Ene acid

48755. R117862
   Acetate + 2-Methylbut-2-enoyl-CoA <=> Acetyl-CoA|Acetylcoenzyme A| + Tiglic acid

48756. R117883
   Acetate + 5-Hydroxyferuloyl-CoA <=> Acetyl-CoA|Acetylcoenzyme A| + 5-Hydroxyferulic acid methyl ester

48757. R119840
   3-Oxoacyl-CoA <=> Acetyl-CoA|Acetylcoenzyme A| + 3-Oxo acid

48758. R118803
   (S)-Malate + 3-Oxoacyl-CoA <=> 3-Oxo acid + L-Malyl-CoA

48759. R118929
   Palmitoyl-CoA + 3-Oxo acid <=> Hexadecanoic acid + 3-Oxoacyl-CoA

48760. R118896
   Hexadecanoic acid + 3-Oxodecanoyl-CoA <=> Palmitoyl-CoA + 3-Oxodecanoate

48761. R118897
   Hexadecanoic acid + (S)-3-Hydroxyoctanoyl-CoA <=> Palmitoyl-CoA + 3-Hydroxyoctanoate

48762. R118898
   Hexadecanoic acid + 3-Hydroxyisovaleryl-CoA <=> Palmitoyl-CoA + 3-Hydroxyisovalerate

48763. R118899
   Hexadecanoic acid + (25S)-3-Oxocholest-4-en-26-oyl-CoA <=> Palmitoyl-CoA + (25S)-3-Oxocholest-4-en-26-oate

48764. R118902
   Hexadecanoic acid + Lactoyl-CoA <=> Palmitoyl-CoA + (S)-Lactate

48765. R118903
   Hexadecanoic acid + Arachidonyl-CoA <=> Palmitoyl-CoA + Arachidonate

48766. R118904
   Palmitoyl-CoA + 3-Oxopropanoate <=> Hexadecanoic acid + 3-Oxopropionyl-CoA

48767. R118905
   Palmitoyl-CoA + L-Carnitine <=> Hexadecanoic acid + L-Carnitinyl-CoA

48768. R119012
   Citrate + L-Carnitinyl-CoA <=> L-Carnitine + (3S)-Citryl-CoA

48769. R42210
   H2O + Betaine aldehyde + S-Acetyldihydrolipoamide <=> L-Carnitine + Dihydrolipoamide

48770. R119159
   Acetoacetate + L-Carnitinyl-CoA <=> L-Carnitine + Acetoacetyl-CoA

48771. R119327
   (S)-Lactate + L-Carnitinyl-CoA <=> L-Carnitine + Lactoyl-CoA

48772. R119441
   Arachidonate + L-Carnitinyl-CoA <=> L-Carnitine + Arachidonyl-CoA

48773. R118839
   (S)-Malate + Arachidonyl-CoA <=> Arachidonate + L-Malyl-CoA

48774. R119052
   Citrate + Arachidonyl-CoA <=> Arachidonate + (3S)-Citryl-CoA

48775. R119204
   Acetoacetate + Arachidonyl-CoA <=> Arachidonate + Acetoacetyl-CoA

48776. R119365
   (S)-Lactate + Arachidonyl-CoA <=> Arachidonate + Lactoyl-CoA

48777. R119410
   Arachidonate + Phenylglyoxylyl-CoA <=> alpha-Oxo-benzeneacetic acid + Arachidonyl-CoA

48778. R51350
   Agmatine + alpha-Oxo-benzeneacetic acid <=> 4-Guanidinobutanal + L-Phenylglycine

48779. R51477
   Glycolaldehyde + L-Phenylglycine <=> Ethanolamine + alpha-Oxo-benzeneacetic acid

48780. R51561
   alpha-Oxo-benzeneacetic acid + Benzylamine <=> Aromatic aldehyde + L-Phenylglycine

48781. R51690
   alpha-Oxo-benzeneacetic acid + Isopropylamine <=> Acetone + L-Phenylglycine

48782. R51821
   Succinate semialdehyde + L-Phenylglycine <=> 4-Aminobutanoate + alpha-Oxo-benzeneacetic acid

48783. R51990
   Sulfoacetaldehyde + L-Phenylglycine <=> Taurine + alpha-Oxo-benzeneacetic acid

48784. R52074
   Pyridoxamine + alpha-Oxo-benzeneacetic acid <=> Pyridoxal + L-Phenylglycine

48785. R52199
   Prephenate + L-Phenylglycine <=> L-Arogenate + alpha-Oxo-benzeneacetic acid

48786. R52326
   2-Oxoadipate + L-Phenylglycine <=> L-2-Aminoadipate + alpha-Oxo-benzeneacetic acid

48787. R52484
   4-(2-Aminophenyl)-2,4-dioxobutanoate + L-Phenylglycine <=> L-Kynurenine + alpha-Oxo-benzeneacetic acid

48788. R52571
   alpha-Oxo-benzeneacetic acid + 3-Aminobutanoyl-CoA <=> Acetoacetyl-CoA + L-Phenylglycine

48789. R52692
   2-Methyl-3-oxopropanoate + L-Phenylglycine <=> (R)-3-Amino-2-methylpropanoate + alpha-Oxo-benzeneacetic acid

48790. R49841
   Indolepyruvate + (R)-3-Amino-2-methylpropanoate <=> L-Tryptophan + 2-Methyl-3-oxopropanoate

48791. R49979
   Phenylpyruvate + (R)-3-Amino-2-methylpropanoate <=> L-Phenylalanine + 2-Methyl-3-oxopropanoate

48792. R50117
   3-(4-Hydroxyphenyl)pyruvate + (R)-3-Amino-2-methylpropanoate <=> L-Tyrosine + 2-Methyl-3-oxopropanoate

48793. R50274
   Acetaldehyde + (R)-3-Amino-2-methylpropanoate <=> 2-Methyl-3-oxopropanoate + Ethylamine

48794. R50392
   Mercaptopyruvate + (R)-3-Amino-2-methylpropanoate <=> L-Cysteine + 2-Methyl-3-oxopropanoate

48795. R50526
   beta-Alanine + 2-Methyl-3-oxopropanoate <=> 3-Oxopropanoate + (R)-3-Amino-2-methylpropanoate

48796. R50680
   2-Oxobutanoate + (R)-3-Amino-2-methylpropanoate <=> 2-Methyl-3-oxopropanoate + D-2-Aminobutyrate

48797. R50638
   2-Oxobutanoate + LysW-gamma-L-lysine <=> D-2-Aminobutyrate + LysW-gamma-L-alpha-aminoadipate 6-semialdehyde

48798. R49248
   Aldehyde + LysW-gamma-L-lysine <=> Primary amine + LysW-gamma-L-alpha-aminoadipate 6-semialdehyde

48799. R49558
   L-Ornithine + LysW-gamma-L-alpha-aminoadipate 6-semialdehyde <=> 5-Amino-2-oxopentanoic acid + LysW-gamma-L-lysine

48800. R49818
   L-Tryptophan + LysW-gamma-L-alpha-aminoadipate 6-semialdehyde <=> Indolepyruvate + LysW-gamma-L-lysine

48801. R49957
   L-Phenylalanine + LysW-gamma-L-alpha-aminoadipate 6-semialdehyde <=> Phenylpyruvate + LysW-gamma-L-lysine

48802. R49586
   L-Phenylalanine + 5-Amino-2-oxopentanoic acid <=> L-Ornithine + Phenylpyruvate

48803. R49937
   L-Phenylalanine + Glyoxal <=> Phenylpyruvate + Aminoacetaldehyde

48804. R49938
   L-Phenylalanine + 3''-Deamino-3''-oxonicotianamine <=> Phenylpyruvate + Nicotianamine

48805. R49943
   L-Phenylalanine + Hydroxypyruvaldehyde phosphate <=> Phenylpyruvate + 3-Amino-2-oxopropyl phosphate

48806. R49946
   L-Phenylalanine + Pyruvophenone <=> Phenylpyruvate + D-Cathinone

48807. R49952
   Phenylpyruvate + Neamine <=> L-Phenylalanine + 6'-Dehydro-6'-oxoparomamine

48808. R49813
   Indolepyruvate + Neamine <=> L-Tryptophan + 6'-Dehydro-6'-oxoparomamine

48809. R50090
   3-(4-Hydroxyphenyl)pyruvate + Neamine <=> L-Tyrosine + 6'-Dehydro-6'-oxoparomamine

48810. R50282
   Acetaldehyde + Neamine <=> Ethylamine + 6'-Dehydro-6'-oxoparomamine

48811. R50366
   Mercaptopyruvate + Neamine <=> L-Cysteine + 6'-Dehydro-6'-oxoparomamine

48812. R50501
   beta-Alanine + 6'-Dehydro-6'-oxoparomamine <=> 3-Oxopropanoate + Neamine

48813. R50688
   2-Oxobutanoate + Neamine <=> D-2-Aminobutyrate + 6'-Dehydro-6'-oxoparomamine

48814. R50771
   4-Methyl-2-oxopentanoate + Neamine <=> L-Leucine + 6'-Dehydro-6'-oxoparomamine

48815. R50773
   L-Leucine + Deamino-alpha-keto-demethylphosphinothricin <=> 4-Methyl-2-oxopentanoate + Demethylphosphinothricin

48816. R50227
   Acetaldehyde + Demethylphosphinothricin <=> Ethylamine + Deamino-alpha-keto-demethylphosphinothricin

48817. R50368
   L-Cysteine + Deamino-alpha-keto-demethylphosphinothricin <=> Mercaptopyruvate + Demethylphosphinothricin

48818. R50503
   beta-Alanine + Deamino-alpha-keto-demethylphosphinothricin <=> 3-Oxopropanoate + Demethylphosphinothricin

48819. R50905
   Putrescine + Deamino-alpha-keto-demethylphosphinothricin <=> 4-Aminobutyraldehyde + Demethylphosphinothricin

48820. R51034
   3-Methyl-2-oxobutanoic acid + Demethylphosphinothricin <=> L-Valine + Deamino-alpha-keto-demethylphosphinothricin

48821. R51169
   L-Asparagine + Deamino-alpha-keto-demethylphosphinothricin <=> 2-Oxosuccinamate + Demethylphosphinothricin

48822. R51307
   Agmatine + Deamino-alpha-keto-demethylphosphinothricin <=> 4-Guanidinobutanal + Demethylphosphinothricin

48823. R51435
   Ethanolamine + Deamino-alpha-keto-demethylphosphinothricin <=> Glycolaldehyde + Demethylphosphinothricin

48824. R51559
   Aromatic aldehyde + Demethylphosphinothricin <=> Benzylamine + Deamino-alpha-keto-demethylphosphinothricin

48825. R50919
   4-Aminobutyraldehyde + Benzylamine <=> Putrescine + Aromatic aldehyde

48826. R48603
   Putrescine + 6-Amino-2-oxohexanoate <=> L-Lysine + 4-Aminobutyraldehyde

48827. R48551
   L-Lysine + 2-Oxoadipate <=> L-2-Aminoadipate + 6-Amino-2-oxohexanoate

48828. R48559
   L-Lysine + Aldehyde <=> Primary amine + 6-Amino-2-oxohexanoate

48829. R48561
   Ethylamine + 6-Amino-2-oxohexanoate <=> L-Lysine + Acetaldehyde

48830. R48579
   5-Amino-2-oxopentanoic acid + 6-Amino-2-oxohexanoate <=> L-Lysine + 2,5-Dioxopentanoate

48831. R47813
   Pyruvate + 5-Amino-2-oxopentanoic acid <=> L-Alanine + 2,5-Dioxopentanoate

48832. R48122
   Oxaloacetate + 5-Amino-2-oxopentanoic acid <=> L-Aspartate + 2,5-Dioxopentanoate

48833. R48240
   Glyoxylate + 5-Amino-2-oxopentanoic acid <=> Glycine + 2,5-Dioxopentanoate

48834. R48243
   Glyoxylate + L-Arogenate <=> Glycine + Prephenate

48835. R47805
   Pyruvate + L-Arogenate <=> L-Alanine + Prephenate

48836. R48585
   L-Lysine + Prephenate <=> L-Arogenate + 6-Amino-2-oxohexanoate

48837. R48591
   (R)-1-Aminopropan-2-ol + 6-Amino-2-oxohexanoate <=> L-Lysine + (S)-Lactaldehyde

48838. R48157
   Oxaloacetate + (R)-1-Aminopropan-2-ol <=> L-Aspartate + (S)-Lactaldehyde

48839. R48246
   Glyoxylate + (R)-1-Aminopropan-2-ol <=> Glycine + (S)-Lactaldehyde

48840. R48247
   Glyoxylate + L-2,4-Diaminobutanoate <=> Glycine + L-Aspartate 4-semialdehyde

48841. R48249
   Glyoxylate + L-Isoleucine <=> Glycine + (S)-3-Methyl-2-oxopentanoic acid

48842. R48250
   Glyoxylate + Vanillylamine <=> Glycine + 4-Hydroxy-3-methoxy-benzaldehyde

48843. R48253
   Glyoxylate + 3-Aminopropane-1,2-diol <=> Glycine + D-Glyceraldehyde

48844. R48254
   Glyoxylate + Tryptamine <=> Glycine + Indole-3-acetaldehyde

48845. R48255
   Glyoxylate + Phenethylamine <=> Glycine + Phenylacetaldehyde

48846. R48256
   Glyoxylate + L-Norleucine <=> Glycine + 2-Oxohexanoic acid

48847. R48257
   Glycine + Oxomalonate <=> Glyoxylate + Aminomalonate

48848. R48258
   Glycine + Aromatic oxo acid <=> Glyoxylate + Aromatic amino acid

48849. R48259
   Glyoxylate + L-Cysteine <=> Glycine + Mercaptopyruvate

48850. R48260
   Glyoxylate + 7,8-Diaminononanoate <=> Glycine + 8-Amino-7-oxononanoate

48851. R48263
   Glyoxylate + L-Glutamine <=> Glycine + 2-Oxoglutaramate

48852. R48264
   Glyoxylate + L-Ornithine <=> Glycine + 5-Amino-2-oxopentanoic acid

48853. R48274
   Glyoxylate + 2-Amino-4-oxopentanoic acid <=> Glycine + Acetylpyruvate

48854. R47852
   Pyruvate + 2-Amino-4-oxopentanoic acid <=> L-Alanine + Acetylpyruvate

48855. R48161
   Oxaloacetate + 2-Amino-4-oxopentanoic acid <=> L-Aspartate + Acetylpyruvate

48856. R48647
   L-Lysine + Acetylpyruvate <=> 6-Amino-2-oxohexanoate + 2-Amino-4-oxopentanoic acid

48857. R48593
   6-Amino-2-oxohexanoate + L-2,4-Diaminobutanoate <=> L-Lysine + L-Aspartate 4-semialdehyde

48858. R47851
   Pyruvate + L-2,4-Diaminobutanoate <=> L-Alanine + L-Aspartate 4-semialdehyde

48859. R47800
   Pyruvate + 5-Hydroxy-L-tryptophan <=> L-Alanine + 5-Hydroxyindolepyruvate

48860. R47801
   Pyruvate + 4-Methylene-L-glutamate <=> L-Alanine + 4-Methylene-2-oxoglutarate

48861. R47802
   Pyruvate + Serotonin <=> L-Alanine + 5-Hydroxyindoleacetaldehyde

48862. R47803
   Pyruvate + Ethylamine <=> L-Alanine + Acetaldehyde

48863. R47806
   Pyruvate + Cephalosporin C <=> L-Alanine + (7R)-7-(5-Carboxy-5-oxopentanoyl)aminocephalosporinate

48864. R47694
   Cephalosporin C + S-Adenosyl-4-methylthio-2-oxobutanoate <=> S-Adenosyl-L-methionine|S-Adenosylmethionine|AdoMet|SAM| + (7R)-7-(5-Carboxy-5-oxopentanoyl)aminocephalosporinate

48865. R47686
   Dopamine + S-Adenosyl-4-methylthio-2-oxobutanoate <=> S-Adenosyl-L-methionine|S-Adenosylmethionine|AdoMet|SAM| + 3,4-Dihydroxyphenylacetaldehyde

48866. R47689
   S-Adenosyl-L-methionine|S-Adenosylmethionine|AdoMet|SAM| + S-(4-Bromophenyl)-mercaptopyruvate <=> S-(4-Bromophenyl)-L-cysteine + S-Adenosyl-4-methylthio-2-oxobutanoate

48867. R47860
   L-Alanine + S-(4-Bromophenyl)-mercaptopyruvate <=> Pyruvate + S-(4-Bromophenyl)-L-cysteine

48868. R47807
   Pyruvate + O-Phospho-L-serine <=> L-Alanine + 3-Phosphonooxypyruvate

48869. R12264
   Oxygen + L-Cysteate + 3-Phosphonooxypyruvate <=> CO2 + Sulfite + 2-Phosphoglycolate + 2-Aminomalonate semialdehyde

48870. R18634
   2 NADPH + Oxygen + H+ + Hydroxypyruvaldehyde phosphate <=> H2O + 2 NADP+|NADP|Nicotinamideadenine dinucleotide phosphate|beta-Nicotinamideadenine dinucleotide phosphate|TPN|Triphosphopyridinenucleotide| + Formaldehyde + 2-Phosphoglycolate

48871. R17608
   NADPH + Oxygen + H+ + Androsta-1,4-diene-3,17-dione <=> H2O + NADP+|NADP|Nicotinamideadenine dinucleotide phosphate|beta-Nicotinamideadenine dinucleotide phosphate|TPN|Triphosphopyridinenucleotide| + Testolactone

48872. R17610
   NADPH + Oxygen + H+ + 1-Deoxy-11-oxopentalenate <=> H2O + NADP+|NADP|Nicotinamideadenine dinucleotide phosphate|beta-Nicotinamideadenine dinucleotide phosphate|TPN|Triphosphopyridinenucleotide| + Pentalenolactone D

48873. R20642
   Oxygen + 2 H+ + 1-Deoxy-11-oxopentalenate <=> H2O + Pentalenolactone D

48874. R17616
   NADPH + Oxygen + H+ + (+)-Bornane-2,5-dione <=> H2O + NADP+|NADP|Nicotinamideadenine dinucleotide phosphate|beta-Nicotinamideadenine dinucleotide phosphate|TPN|Triphosphopyridinenucleotide| + 5-Oxo-1,2-campholide

48875. R17627
   NADPH + Oxygen + H+ + Cyclopentanone <=> H2O + NADP+|NADP|Nicotinamideadenine dinucleotide phosphate|beta-Nicotinamideadenine dinucleotide phosphate|TPN|Triphosphopyridinenucleotide| + 5-Valerolactone

48876. R20644
   Oxygen + 2 H+ + Cyclopentanone <=> H2O + 5-Valerolactone

48877. R126799
   H2O + 5-Valerolactone <=> 5-Hydroxypentanoate

48878. R118597
   Biotinyl-CoA + 5-Hydroxypentanoate <=> Biotin + 5-Hydroxypentanoyl-CoA

48879. R118581
   Biotin + Nonanoyl-CoA <=> Nonanoic acid + Biotinyl-CoA

48880. R118679
   Butanoic acid + Nonanoyl-CoA <=> Butanoyl-CoA + Nonanoic acid

48881. R118664
   Butanoic acid + Oleoyl-CoA <=> Butanoyl-CoA + (9Z)-Octadecenoic acid

48882. R118665
   Butanoic acid + Pentanoyl-CoA <=> Butanoyl-CoA + Pentanoate

48883. R118666
   Butanoyl-CoA + Citramalate <=> Butanoic acid + Citramalyl-CoA

48884. R118667
   Butanoyl-CoA + 3-Oxoadipate <=> Butanoic acid + 3-Oxoadipyl-CoA

48885. R118223
   Malonate + 3-Oxoadipyl-CoA <=> Malonyl-CoA + 3-Oxoadipate

48886. R118367
   3-Oxoadipate + beta-Alanyl-CoA <=> beta-Alanine + 3-Oxoadipyl-CoA

48887. R118587
   Biotin + 3-Oxoadipyl-CoA <=> 3-Oxoadipate + Biotinyl-CoA

48888. R118582
   Biotin + Octanoyl-CoA <=> Biotinyl-CoA + Octanoic acid

48889. R118584
   Biotin + Eicosanoyl-CoA <=> Biotinyl-CoA + Icosanoic acid

48890. R118586
   Biotin + Phytanoyl-CoA <=> Phytanate + Biotinyl-CoA

48891. R117968
   Succinyl-CoA + Phytanate <=> Succinate + Phytanoyl-CoA

48892. R118100
   Carboxylate + Phytanoyl-CoA <=> Acyl-CoA|Acylcoenzyme A| + Phytanate

48893. R118236
   Malonate + Phytanoyl-CoA <=> Malonyl-CoA + Phytanate

48894. R118366
   Phytanate + beta-Alanyl-CoA <=> beta-Alanine + Phytanoyl-CoA

48895. R118680
   Butanoic acid + Phytanoyl-CoA <=> Butanoyl-CoA + Phytanate

48896. R118669
   Butanoyl-CoA + 4-Hydroxybutanoic acid <=> Butanoic acid + 4-Hydroxybutyryl-CoA

48897. R118670
   Butanoic acid + 3-Hydroxypropionyl-CoA <=> Butanoyl-CoA + 3-Hydroxypropanoate

48898. R118671
   Butanoyl-CoA + (R)-2-Hydroxyglutarate <=> Butanoic acid + 2-Hydroxyglutaryl-CoA

48899. R118672
   Butanoic acid + (S)-3-Hydroxybutanoyl-CoA <=> Butanoyl-CoA + (R)-3-Hydroxybutanoate

48900. R118682
   Butanoic acid + 3-Oxohexanoyl-CoA <=> Butanoyl-CoA + 3-Oxohexanoic acid

48901. R118683
   Butanoyl-CoA + Methylmalonate <=> Butanoic acid + (S)-Methylmalonyl-CoA

48902. R118684
   Butanoyl-CoA + Phenoxyacetate <=> Butanoic acid + Phenoxyacetyl-CoA

48903. R118590
   Biotinyl-CoA + Phenoxyacetate <=> Biotin + Phenoxyacetyl-CoA

48904. R118591
   Biotin + Tetradecanoyl-CoA <=> Biotinyl-CoA + Tetradecanoic acid

48905. R118592
   Biotin + 4-Aminobutanoyl-CoA <=> 4-Aminobutanoate + Biotinyl-CoA

48906. R118593
   Biotinyl-CoA + 3-Methylbutanoic acid <=> Biotin + 3-Methylbutanoyl-CoA

48907. R118594
   Biotin + gamma-Linolenoyl-CoA <=> Biotinyl-CoA + (6Z,9Z,12Z)-Octadecatrienoic acid

48908. R118595
   Biotin + 2-Hydroxyglutaryl-CoA <=> (R)-2-Hydroxyglutarate + Biotinyl-CoA

48909. R118596
   Biotinyl-CoA + 2-Succinylbenzoate <=> Biotin + 2-Succinylbenzoyl-CoA

48910. R118598
   Biotin + 2-Methylbut-2-enoyl-CoA <=> Biotinyl-CoA + Tiglic acid

48911. R118599
   Biotin + 4-Acetamidobutanoyl-CoA <=> Biotinyl-CoA + 4-Acetamidobutanoate

48912. R118600
   Biotin + 8,11,14-Eicosatrienoyl-CoA <=> Biotinyl-CoA + (8Z,11Z,14Z)-Icosatrienoic acid

48913. R118603
   Biotin + 3alpha,7alpha-Dihydroxy-5beta-cholestanoyl-CoA <=> Biotinyl-CoA + 3alpha,7alpha-Dihydroxy-5beta-cholestanate

48914. R118604
   Biotin + 3alpha,7alpha,12alpha-Trihydroxy-5beta-cholestanoyl-CoA <=> Biotinyl-CoA + 3alpha,7alpha,12alpha-Trihydroxy-5beta-cholestanoate

48915. R118605
   Biotin + (2S)-2-Methylacyl-CoA <=> Biotinyl-CoA + 2-Arylpropionate

48916. R118606
   Biotin + 3-Oxododecanoyl-CoA <=> Biotinyl-CoA + 3-Oxododecanoic acid

48917. R118607
   Biotin + 3-Oxodecanoyl-CoA <=> Biotinyl-CoA + 3-Oxodecanoate

48918. R118608
   Biotin + (S)-3-Hydroxyoctanoyl-CoA <=> Biotinyl-CoA + 3-Hydroxyoctanoate

48919. R118609
   Biotin + 3-Oxohexanoyl-CoA <=> Biotinyl-CoA + 3-Oxohexanoic acid

48920. R118612
   Biotin + Chenodeoxycholoyl-CoA <=> Biotinyl-CoA + Chenodeoxycholate

48921. R118613
   Biotin + 4-Hydroxyphenylacetyl-CoA <=> 4-Hydroxyphenylacetate + Biotinyl-CoA

48922. R118614
   Biotin + 3-Hydroxypropionyl-CoA <=> 3-Hydroxypropanoate + Biotinyl-CoA

48923. R118615
   Biotin + 3-Oxopropionyl-CoA <=> 3-Oxopropanoate + Biotinyl-CoA

48924. R118616
   Biotin + 3-Hydroxyisovaleryl-CoA <=> Biotinyl-CoA + 3-Hydroxyisovalerate

48925. R118617
   Biotin + L-erythro-3-Methylmalyl-CoA <=> Biotinyl-CoA + L-threo-3-Methylmalate

48926. R118619
   Biotin + Malonamoyl-CoA <=> Biotinyl-CoA + Monoamide of dicarboxylate

48927. R118620
   Biotin + Benzoyl acetyl-CoA <=> Biotinyl-CoA + 3-Oxo-3-phenylpropanoate

48928. R118621
   Biotin + [(1R)-2,2,3-Trimethyl-5-oxocyclopent-3-enyl]acetyl-CoA <=> Biotinyl-CoA + 2-Oxo-delta3-4,5,5-trimethylcyclopentenylacetate

48929. R118623
   Biotin + Benzylsuccinyl-CoA <=> Biotinyl-CoA + Benzylsuccinate

48930. R118624
   Biotinyl-CoA + Cyclohexane-1-carboxylate <=> Biotin + Cyclohexane-1-carboxyl-CoA

48931. R118625
   Biotin + 4-Hydroxybutyryl-CoA <=> 4-Hydroxybutanoic acid + Biotinyl-CoA

48932. R118626
   Biotin + (3R)-3-Isopropenyl-6-oxoheptanoyl-CoA <=> Biotinyl-CoA + (3R)-3-Isopropenyl-6-oxoheptanoate

48933. R118627
   Biotin + trans-2-Methyl-5-isopropylhexa-2,5-dienoyl-CoA <=> Biotinyl-CoA + trans-2-Methyl-5-isopropylhexa-2,5-dienoic acid

48934. R118628
   Biotinyl-CoA + 3-Isopropyl-3-butenoic acid <=> Biotin + 3-Isopropylbut-3-enoyl-CoA

48935. R118629
   Biotin + 5-Hydroxyferuloyl-CoA <=> Biotinyl-CoA + 5-Hydroxyferulic acid methyl ester

48936. R118630
   Biotin + Pseudoecgonyl-CoA <=> Biotinyl-CoA + Ecgonine

48937. R123684
   Biotinyl-CoA + Aluminum acetoacetate <=> Biotin + 2 Acetoacetate + Acetoacetyl-CoA

48938. R123685
   Biotinyl-CoA + Fe(III)dicitrate <=> Biotin + Citrate + (3S)-Citryl-CoA

48939. R127288
   CoA|CoenzymeA|CoA-SH| + Biotin <=> H2O + Biotinyl-CoA

48940. R133766
   ATP + CoA|CoenzymeA|CoA-SH| + Biotin <=> Diphosphate + AMP + Biotinyl-CoA

48941. R128041
   H2O + Biotinyl-5'-AMP <=> AMP + Biotin

48942. R129927
   H2O + Biotin amide <=> Ammonia + Biotin

48943. R130117
   H2O + [Acetyl-CoA,carbon-dioxide ligase (ADP-forming)] <=> Biotin + Protein lysine

48944. R134211
   ATP + L-Lysine + Biotin <=> Diphosphate + AMP + Biocytin

48945. R134537
   ATP + L-Lysine + Biotin <=> ADP + Orthophosphate + Biocytin

48946. R134212
   ATP + Biotin + Apo-[3-methylcrotonoyl-CoA,carbon-dioxide ligase (ADP-forming)] <=> Diphosphate + AMP + [3-Methylcrotonoyl-CoA,carbon-dioxide ligase (ADP-forming)]

48947. R134538
   ATP + Biotin + Protein lysine <=> ADP + Orthophosphate + [Acetyl-CoA,carbon-dioxide ligase (ADP-forming)]

48948. R137879
   ATP + Biotin + Apo-[acetyl-CoA,carbon-dioxide ligase (ADP-forming)] <=> Diphosphate + AMP + [Acetyl-CoA,carbon-dioxide ligase (ADP-forming)]

48949. R134879
   H2O + ATP + Biotin amide + Aluminum acetoacetate <=> Diphosphate + AMP + Biotin + 2 Acetoacetate + 3-Oxobutanamide

48950. R134912
   H2O + ATP + Biotin amide + 1-Naphthaleneacetic acid sodium salt <=> Diphosphate + AMP + Biotin + alpha-Naphthylacetamide

48951. R134958
   H2O + ATP + Biotin amide + Cobyrinate c-monamide <=> Diphosphate + AMP + Biotin + Cob(II)yrinate a,c diamide

48952. R134991
   H2O + ATP + Biotin amide + (R)-Piperazine-2-carboxylate <=> Diphosphate + AMP + Biotin + (R)-Piperazine-2-carboxamide

48953. R135025
   H2O + ATP + Biotin amide + Pyrazinoic acid <=> Diphosphate + AMP + Biotin + Pyrazinamide

48954. R135059
   H2O + ATP + Biotin amide + N3-Fumaroyl-(S)-2,3-diaminopropanoate <=> Diphosphate + AMP + Biotin + 3-{[(2E)-4-Amino-4-oxobut-2-enoyl]amino}-L-alanine

48955. R135093
   H2O + ATP + Peptide + Biotin amide <=> Diphosphate + AMP + Biotin + Peptidyl amide

48956. R135139
   H2O + ATP + L-Glutamate + Biotin amide <=> Diphosphate + AMP + Biotin + Isoglutamine

48957. R135140
   H2O + ATP + L-Glutamate + Biotin amide <=> Diphosphate + AMP + L-Glutamine + Biotin

48958. R135206
   H2O + ATP + 2-Oxoglutarate + Biotin amide <=> Diphosphate + AMP + Biotin + 4-Oxoglutaramate

48959. R135207
   H2O + ATP + 2-Oxoglutarate + Biotin amide <=> Diphosphate + AMP + Biotin + 2-Oxoglutaramate

48960. R135261
   H2O + ATP + Acetate + Biotin amide <=> Diphosphate + AMP + Biotin + Acetamide

48961. R135295
   H2O + ATP + Oxaloacetate + Biotin amide <=> Diphosphate + AMP + Biotin + 2-Oxosuccinamate

48962. R135328
   H2O + ATP + L-Lysine + Biotin amide <=> Diphosphate + AMP + Biotin + L-Lysinamide

48963. R135361
   H2O + ATP + L-Aspartate + Biotin amide <=> Diphosphate + AMP + Biotin + L-Asparagine

48964. R135394
   H2O + ATP + Glutathione + Biotin amide <=> Diphosphate + AMP + Biotin + Glutathione amide

48965. R135428
   H2O + ATP + L-Tryptophan + Biotin amide <=> Diphosphate + AMP + Biotin + L-Tryptophanamide

48966. R135462
   H2O + ATP + Malonyl-CoA + Biotin amide <=> Diphosphate + AMP + Biotin + Malonamoyl-CoA

48967. R135494
   H2O + ATP + beta-Alanine + Biotin amide <=> Diphosphate + AMP + Biotin + beta-Alaninamide

48968. R135515
   H2O + ATP + Biotin + alpha-Naphthylacetamide <=> Diphosphate + AMP + Biotin amide + 1-Naphthaleneacetic acid sodium salt

48969. R19153
   2 NADPH + Oxygen + H+ + alpha-Naphthylacetamide <=> H2O + 2 NADP+|NADP|Nicotinamideadenine dinucleotide phosphate|beta-Nicotinamideadenine dinucleotide phosphate|TPN|Triphosphopyridinenucleotide| + Ammonia + 1-Naphthaleneacetic acid sodium salt

48970. R129731
   H2O + alpha-Naphthylacetamide <=> Ammonia + 1-Naphthaleneacetic acid sodium salt

48971. R134866
   H2O + ATP + Aluminum acetoacetate + alpha-Naphthylacetamide <=> Diphosphate + AMP + 2 Acetoacetate + 3-Oxobutanamide + 1-Naphthaleneacetic acid sodium salt

48972. R134900
   H2O + ATP + 1-Naphthaleneacetic acid sodium salt + Fluoroacetamide <=> Diphosphate + AMP + Fluoroacetate + alpha-Naphthylacetamide

48973. R134901
   H2O + ATP + 1-Naphthaleneacetic acid sodium salt + Oleamide <=> Diphosphate + AMP + (9Z)-Octadecenoic acid + alpha-Naphthylacetamide

48974. R134902
   H2O + ATP + 1-Naphthaleneacetic acid sodium salt + Glutathione amide <=> Diphosphate + AMP + Glutathione + alpha-Naphthylacetamide

48975. R134903
   H2O + ATP + 1-Naphthaleneacetic acid sodium salt + Cobyrinate c-monamide <=> Diphosphate + AMP + Cobyrinate + alpha-Naphthylacetamide

48976. R134904
   H2O + ATP + 1-Naphthaleneacetic acid sodium salt + beta-Alaninamide <=> Diphosphate + AMP + beta-Alanine + alpha-Naphthylacetamide

48977. R134905
   H2O + ATP + L-Glutamine + 1-Naphthaleneacetic acid sodium salt <=> Diphosphate + AMP + L-Glutamate + alpha-Naphthylacetamide

48978. R134906
   H2O + ATP + L-Asparagine + 1-Naphthaleneacetic acid sodium salt <=> Diphosphate + AMP + L-Aspartate + alpha-Naphthylacetamide

48979. R134907
   H2O + ATP + Lipoamide + 1-Naphthaleneacetic acid sodium salt <=> Diphosphate + AMP + Lipoate + alpha-Naphthylacetamide

48980. R134908
   H2O + ATP + Dihydrolipoamide + 1-Naphthaleneacetic acid sodium salt <=> Diphosphate + AMP + Dihydrolipoate + alpha-Naphthylacetamide

48981. R134909
   H2O + ATP + 2-Oxoglutaramate + 1-Naphthaleneacetic acid sodium salt <=> Diphosphate + AMP + 2-Oxoglutarate + alpha-Naphthylacetamide

48982. R134910
   H2O + ATP + 5-Aminopentanamide + 1-Naphthaleneacetic acid sodium salt <=> Diphosphate + AMP + 5-Aminopentanoate + alpha-Naphthylacetamide

48983. R134911
   H2O + ATP + Pentanamide + 1-Naphthaleneacetic acid sodium salt <=> Diphosphate + AMP + Pentanoate + alpha-Naphthylacetamide

48984. R134913
   H2O + ATP + Glutaminyl-tRNA + 1-Naphthaleneacetic acid sodium salt <=> Diphosphate + AMP + L-Glutamyl-tRNA(Glu) + alpha-Naphthylacetamide

48985. R134914
   H2O + ATP + L-Carnitinamide + 1-Naphthaleneacetic acid sodium salt <=> Diphosphate + AMP + L-Carnitine + alpha-Naphthylacetamide

48986. R134915
   H2O + ATP + 2-Oxosuccinamate + 1-Naphthaleneacetic acid sodium salt <=> Diphosphate + AMP + Oxaloacetate + alpha-Naphthylacetamide

48987. R134916
   H2O + ATP + 2-Phenylacetamide + 1-Naphthaleneacetic acid sodium salt <=> Diphosphate + AMP + Phenylacetic acid + alpha-Naphthylacetamide

48988. R134917
   H2O + ATP + Protein glutamine + 1-Naphthaleneacetic acid sodium salt <=> Diphosphate + AMP + Protein glutamate + alpha-Naphthylacetamide

48989. R134918
   H2O + ATP + (Indol-3-yl)acetamide + 1-Naphthaleneacetic acid sodium salt <=> Diphosphate + AMP + Indole-3-acetate + alpha-Naphthylacetamide

48990. R134919
   H2O + ATP + N-Acyl-L-glutamine + 1-Naphthaleneacetic acid sodium salt <=> Diphosphate + AMP + N-Acyl-D-glutamate + alpha-Naphthylacetamide

48991. R134920
   H2O + ATP + Protein asparagine + 1-Naphthaleneacetic acid sodium salt <=> Diphosphate + AMP + Peptide L-aspartate + alpha-Naphthylacetamide

48992. R134921
   H2O + ATP + 4-Guanidinobutanamide + 1-Naphthaleneacetic acid sodium salt <=> Diphosphate + AMP + 4-Guanidinobutanoate + alpha-Naphthylacetamide

48993. R134922
   H2O + ATP + L-Asparaginyl-tRNA(Asn) + 1-Naphthaleneacetic acid sodium salt <=> Diphosphate + AMP + L-Aspartyl-tRNA(Asp) + alpha-Naphthylacetamide

48994. R134923
   H2O + ATP + alpha-N-Peptidyl-L-glutamine + 1-Naphthaleneacetic acid sodium salt <=> Diphosphate + AMP + alpha-N-Peptidyl-L-glutamate + alpha-Naphthylacetamide

48995. R134924
   H2O + ATP + Monoamide of dicarboxylate + 1-Naphthaleneacetic acid sodium salt <=> Diphosphate + AMP + Malonate + alpha-Naphthylacetamide

48996. R134925
   H2O + ATP + (5-L-Glutamyl)-L-glutamine + 1-Naphthaleneacetic acid sodium salt <=> Diphosphate + AMP + (5-L-Glutamyl)-L-glutamate + alpha-Naphthylacetamide

48997. R134926
   H2O + ATP + Cob(II)yrinate a,c diamide + 1-Naphthaleneacetic acid sodium salt <=> Diphosphate + AMP + alpha-Naphthylacetamide + Cobyrinate c-monamide

48998. R134927
   H2O + ATP + Malonamoyl-CoA + 1-Naphthaleneacetic acid sodium salt <=> Diphosphate + AMP + Malonyl-CoA + alpha-Naphthylacetamide

48999. R134928
   H2O + ATP + Vulgaxanthin-I + 1-Naphthaleneacetic acid sodium salt <=> Diphosphate + AMP + Vulgaxanthin-II + alpha-Naphthylacetamide

49000. R134929
   H2O + ATP + Octadecanamide + 1-Naphthaleneacetic acid sodium salt <=> Diphosphate + AMP + Octadecanoic acid + alpha-Naphthylacetamide

49001. R120056
   L-Carnitine + Stearoyl-CoA <=> Octadecanoic acid + L-Carnitinyl-CoA

49002. R120268
   4-Aminobutanoate + Stearoyl-CoA <=> Octadecanoic acid + 4-Aminobutanoyl-CoA

49003. R120312
   4-Aminobutanoate + Octadecanoyl-[acyl-carrier protein] <=> Octadecanoic acid + 4-Aminobutyryl-[acp]

49004. R120390
   Long-chain carboxylate + Stearoyl-CoA <=> Octadecanoic acid + Short-chain acyl-CoA

49005. R120492
   (S)-3-Hydroxy-3-methylglutaryl-CoA + Octadecanoic acid <=> Stearoyl-CoA + 3-Hydroxy-3-methylglutarate

49006. R118807
   (S)-Malate + (S)-3-Hydroxy-3-methylglutaryl-CoA <=> 3-Hydroxy-3-methylglutarate + L-Malyl-CoA

49007. R118943
   Hexadecanoic acid + (S)-3-Hydroxy-3-methylglutaryl-CoA <=> Palmitoyl-CoA + 3-Hydroxy-3-methylglutarate

49008. R118906
   Hexadecanoic acid + 4-Aminobutanoyl-CoA <=> Palmitoyl-CoA + 4-Aminobutanoate

49009. R118907
   Palmitoyl-CoA + Long-chain carboxylate <=> Hexadecanoic acid + Short-chain acyl-CoA

49010. R118794
   (S)-Malate + Short-chain acyl-CoA <=> Long-chain carboxylate + L-Malyl-CoA

49011. R119009
   Citrate + Short-chain acyl-CoA <=> Long-chain carboxylate + (3S)-Citryl-CoA

49012. R119156
   Acetoacetate + Short-chain acyl-CoA <=> Acetoacetyl-CoA + Long-chain carboxylate

49013. R50784
   4-Methyl-2-oxopentanoate + 3-Aminobutanoyl-CoA <=> L-Leucine + Acetoacetyl-CoA

49014. R50774
   L-Leucine + Methylselenopyruvate <=> 4-Methyl-2-oxopentanoate + Se-Methyl-L-selenocysteine

49015. R50775
   4-Methyl-2-oxopentanoate + 3-Aminopropanal <=> L-Leucine + Malonaldehyde

49016. R50776
   L-Leucine + LysW-gamma-L-alpha-aminoadipate 6-semialdehyde <=> 4-Methyl-2-oxopentanoate + LysW-gamma-L-lysine

49017. R50095
   L-Tyrosine + LysW-gamma-L-alpha-aminoadipate 6-semialdehyde <=> 3-(4-Hydroxyphenyl)pyruvate + LysW-gamma-L-lysine

49018. R49268
   Aldehyde + L-Tyrosine <=> Primary amine + 3-(4-Hydroxyphenyl)pyruvate

49019. R49439
   L-Methionine + 3-(4-Hydroxyphenyl)pyruvate <=> L-Tyrosine + 4-Methylthio-2-oxobutanoic acid

49020. R49409
   4-Methylthio-2-oxobutanoic acid + Isopropylamine <=> L-Methionine + Acetone

49021. R48975
   2-Oxoglutaramate + Isopropylamine <=> L-Glutamine + Acetone

49022. R49120
   Hydroxypyruvate + Isopropylamine <=> L-Serine + Acetone

49023. R49368
   Aldehyde + Isopropylamine <=> Acetone + Primary amine

49024. R49584
   5-Amino-2-oxopentanoic acid + Isopropylamine <=> L-Ornithine + Acetone

49025. R49830
   Indolepyruvate + Isopropylamine <=> L-Tryptophan + Acetone

49026. R49969
   Phenylpyruvate + Isopropylamine <=> L-Phenylalanine + Acetone

49027. R50107
   3-(4-Hydroxyphenyl)pyruvate + Isopropylamine <=> L-Tyrosine + Acetone

49028. R50343
   Acetaldehyde + Isopropylamine <=> Acetone + Ethylamine

49029. R50382
   Mercaptopyruvate + Isopropylamine <=> L-Cysteine + Acetone

49030. R50517
   3-Oxopropanoate + Isopropylamine <=> beta-Alanine + Acetone

49031. R50748
   2-Oxobutanoate + Isopropylamine <=> Acetone + D-2-Aminobutyrate

49032. R50640
   2-Oxobutanoate + 2'-Deamino-2'-hydroxyneamine <=> D-2-Aminobutyrate + 2'-Deamino-2'-hydroxy-6'-dehydroparomamine

49033. R49821
   Indolepyruvate + 2'-Deamino-2'-hydroxyneamine <=> L-Tryptophan + 2'-Deamino-2'-hydroxy-6'-dehydroparomamine

49034. R49960
   Phenylpyruvate + 2'-Deamino-2'-hydroxyneamine <=> L-Phenylalanine + 2'-Deamino-2'-hydroxy-6'-dehydroparomamine

49035. R50098
   3-(4-Hydroxyphenyl)pyruvate + 2'-Deamino-2'-hydroxyneamine <=> L-Tyrosine + 2'-Deamino-2'-hydroxy-6'-dehydroparomamine

49036. R50232
   Acetaldehyde + 2'-Deamino-2'-hydroxyneamine <=> Ethylamine + 2'-Deamino-2'-hydroxy-6'-dehydroparomamine

49037. R50374
   Mercaptopyruvate + 2'-Deamino-2'-hydroxyneamine <=> L-Cysteine + 2'-Deamino-2'-hydroxy-6'-dehydroparomamine

49038. R50509
   beta-Alanine + 2'-Deamino-2'-hydroxy-6'-dehydroparomamine <=> 3-Oxopropanoate + 2'-Deamino-2'-hydroxyneamine

49039. R50779
   4-Methyl-2-oxopentanoate + 2'-Deamino-2'-hydroxyneamine <=> L-Leucine + 2'-Deamino-2'-hydroxy-6'-dehydroparomamine

49040. R50777
   L-Leucine + 2-Oxo-4-phenylbutyric acid <=> 4-Methyl-2-oxopentanoate + L-Homophenylalanine

49041. R49560
   L-Ornithine + 2-Oxo-4-phenylbutyric acid <=> 5-Amino-2-oxopentanoic acid + L-Homophenylalanine

49042. R49819
   L-Tryptophan + 2-Oxo-4-phenylbutyric acid <=> Indolepyruvate + L-Homophenylalanine

49043. R49958
   L-Phenylalanine + 2-Oxo-4-phenylbutyric acid <=> Phenylpyruvate + L-Homophenylalanine

49044. R50096
   L-Tyrosine + 2-Oxo-4-phenylbutyric acid <=> 3-(4-Hydroxyphenyl)pyruvate + L-Homophenylalanine

49045. R49642
   L-Ornithine + 3-(4-Hydroxyphenyl)pyruvate <=> L-Tyrosine + 5-Amino-2-oxopentanoic acid

49046. R19669
   2 NADPH + Oxygen + H+ + Phosphotyrosine <=> H2O + 2 NADP+|NADP|Nicotinamideadenine dinucleotide phosphate|beta-Nicotinamideadenine dinucleotide phosphate|TPN|Triphosphopyridinenucleotide| + Orthophosphate + L-Tyrosine

49047. R17629
   NADPH + Oxygen + H+ + (+)-Camphor <=> H2O + NADP+|NADP|Nicotinamideadenine dinucleotide phosphate|beta-Nicotinamideadenine dinucleotide phosphate|TPN|Triphosphopyridinenucleotide| + 1,2-Campholide

49048. R17638
   NADPH + Oxygen + H+ + 1,2-Campholide <=> H2O + NADP+|NADP|Nicotinamideadenine dinucleotide phosphate|beta-Nicotinamideadenine dinucleotide phosphate|TPN|Triphosphopyridinenucleotide| + 1,6,6-Trimethyl-2,7-dioxabicyclo[3.2.2]nonan-3-one